One subsystem of Bifidobacterium stercoris ATCC 43183 (AlGepe/BioDataAnalysis), a genome-scale metabolic model of Bacteroides stercoris: 16 reactions and 18 genes.

- NAD+ + Choline => H+ + NADH + betaine aldehyde in the cytosol. choline dehydrogenase (EC 1.1.99.1), encoded by g.239977.CDS.1154.
- 5,6,7,8-Tetrahydrofolate + S-Aminomethyldihydrolipoylprotein => Ammonium + Dihydrolipolprotein + 5,10-Methylenetetrahydrofolate in the cytosol. glycine cleavage complex (EC 2.1.2.10), encoded by unknown gene and g.239977.CDS.776.
- NAD+ + Dihydrolipolprotein => H+ + NADH + Lipoylprotein in the cytosol. glycine-cleavage complex (EC 1.8.1.4), encoded by (unknown gene and g.239977.CDS.776) or (unknown gene and g.239977.CDS.776 and unknown gene).
- 5,6,7,8-Tetrahydrofolate + L-serine <=> H2O + Glycine + 5,10-Methylenetetrahydrofolate in the cytosol. glycine hydroxymethyltransferase, reversible (EC 2.1.2.1), encoded by g.239977.CDS.146.
- L-threonine <=> acetaldehyde + Glycine in the cytosol. Threonine Aldolase (EC 4.1.2.5), encoded by g.239977.CDS.1746.
- NAD+ + L-homoserine <=> H+ + NADH + L-Aspartate 4-semialdehyde in the cytosol. homoserine dehydrogenase (NADH) (EC 1.1.1.3), encoded by g.239977.CDS.1554 or g.239977.CDS.1554.
- NADP+ + phosphate + L-Aspartate 4-semialdehyde <=> H+ + NADPH + 4-Phospho-L-aspartate in the cytosol. aspartate-semialdehyde dehydrogenase (EC 1.2.1.11), encoded by g.239977.CDS.1589 or g.239977.CDS.1589.
- NADP+ + L-homoserine <=> H+ + NADPH + L-Aspartate 4-semialdehyde in the cytosol. homoserine dehydrogenase (NADPH) (EC 1.1.1.3), encoded by g.239977.CDS.1554 or g.239977.CDS.1554.
- ATP + L-homoserine => H+ + ADP + O-phosphonato-L-homoserine(2-) in the cytosol. homoserine kinase (EC 2.7.1.39), encoded by g.239977.CDS.1620.
- H2O + O-phosphonato-L-homoserine(2-) => phosphate + L-threonine in the cytosol. threonine synthase (EC 4.2.3.1), encoded by g.239977.CDS.13.
- L-threonine => Ammonium + 2-Oxobutanoate in the cytosol. L-threonine deaminase (EC 4.3.1.19), encoded by g.239977.CDS.906.
- NAD+ + 3-Phospho-D-glycerate <=> H+ + NADH + 3-phosphonatooxypyruvate(3-) in the cytosol. 3-Phospho-D-glycerateNAD+ 2-oxidoreductase (EC 1.1.1.95), encoded by g.239977.CDS.986 or g.239977.CDS.1323 or g.239977.CDS.771.
- L-glutamate(1-) + 3-phosphonatooxypyruvate(3-) => 2-Oxoglutarate + O-Phospho-L-serine in the cytosol. phosphoserine transaminase (EC 2.6.1.52), encoded by g.239977.CDS.1364.
- H2O + O-Phospho-L-serine => phosphate + L-serine in the cytosol. phosphoserine phosphatase (L-serine) (EC 3.1.3.3), encoded by g.239977.CDS.1523.
- Hydrogen sulfide + L-serine => H2O + L-cysteine in the cytosol. L-Serine hydro-lyase (adding homocysteine), encoded by g.239977.CDS.1652.
- ATP + L-aspartate(1-) => ADP + 4-Phospho-L-aspartate in the cytosol. aspartate kinase, irreversible, encoded by g.239977.CDS.1791 or g.239977.CDS.1910 or g.239977.CDS.2.

Genes: g.239977.CDS.1589, g.239977.CDS.1154, g.239977.CDS.1652, g.239977.CDS.776, g.239977.CDS.146, g.239977.CDS.1554, g.239977.CDS.1620, g.239977.CDS.986, g.239977.CDS.1323, g.239977.CDS.771, g.239977.CDS.1364, g.239977.CDS.1523, g.239977.CDS.1746, g.239977.CDS.906, g.239977.CDS.13, g.239977.CDS.1791, g.239977.CDS.1910, g.239977.CDS.2

Subsystem: Glycine, serine, alanine and threonine metabolism